AGORA 1.03 Gordonia rubripertincta NBRC 101908: Inositol phosphate metabolism
Organism: Gordonia rubripertincta NBRC 101908
5 reactions and 3 genes.

reaction | equation | compartment | EC | gene rule | PMID
MI1PI: Myo-inositol-1-phosphate isomerase | 1D-myo-inositol 1-phosphate(2-) ⇌ D-Glucose 6-phosphate | cytosol | - | g.23931.CDS.531 | -
MI1PP: Myo-Inositol 1-Phosphatase | H2O + 1D-myo-inositol 1-phosphate(2-) → myo-inositol + phosphate | cytosol | 3.1.3.25 | g.23931.CDS.1563 | -
INS2D: inositol 2 dehydrogenase | myo-inositol + NAD+ → 2-Inosose + H+ + NADH | cytosol | 1.1.1.18 | g.23931.CDS.3442 | -
MI3PP: Myo-Inositol 3-Phosphatase | H2O + 1D-myo-inositol 3-phosphate(2-) → myo-inositol + phosphate | cytosol | 3.1.3.25 | g.23931.CDS.1563 | -
MI4PP: Myo-Inositol 4-Phosphatase | H2O + 1D-myo-inositol 4-phosphate(2-) → myo-inositol + phosphate | cytosol | 3.1.3.25 | g.23931.CDS.1563 | -